One subsystem of cobraModels (diCenzo-GC/S_meliloti_pSymA_swapping), a genome-scale metabolic model of an organism or community that the file does not name: 3 reactions and 5 genes.
The model file names no subsystems; reactions are grouped by the subsystem or pathway that their identifiers have in BiGG, VMH, KEGG or MetaCyc, so a group may be only a fragment of its pathway.

1. L-Alanine racemase, EC 5.1.1.1
   L-Alanine ⇌ D-Alanine  (cytosol)
   Genes: smc00557 or (smc00557)

2. D-Alanine:2-oxoglutarate aminotransferase, EC 2.6.1.21
   2-Oxoglutarate + D-Alanine ⇌ Pyruvate + D-Glutamate  (cytosol)
   Genes: (Annotated_BL225C.CDS.10981 or smc01047) or ((smc01047))

3. D-AlanineD-Alanine ligase (ADP-forming), EC 6.3.2.4
   ATP + 2 D-Alanine → H+ + Phosphate + ADP + Ala-Ala  (cytosol)
   Genes: smc01871 or (smc01871 or (Annotated_BL225C.CDS.11197))

Genes: smc00557, Annotated_BL225C.CDS.10981, smc01047, smc01871, Annotated_BL225C.CDS.11197

Subsystem: D-Alanine metabolism